Tyrosine metabolism in Gardnerella vaginalis
Subsystem of 2702.509 (emmamglass/bacterialvaginosis_interactions), a genome-scale metabolic model of Gardnerella vaginalis. It holds 4 reactions and 5 genes.
The model file names no subsystems; reactions are grouped by the subsystem or pathway that their identifiers have in BiGG, VMH, KEGG or MetaCyc, so a group may be only a fragment of its pathway.
Identifiers like mtv:RVBD_0781 are KEGG genes, often of other species, which seem to stand in for this genome's matching genes.

1. 3,4-Dihydroxy-L-Phenylalanine:Oxygen 4,5-Oxidoreductase (Recyclizing), EC 1.13.11.-, 1.13.11.29
   O2 + L-Dopa -> 4-(L-Alanin-3-yl)-2-hydroxy-cis,cis-muconate 6-semialdehyde + H+  (cytosol)
   Genes: mtv:RVBD_0781

2. 3-Fumarylpyruvate Fumarylhydrolase, EC 3.7.1.-, 3.7.1.20, 3.7.1.5
   3-Fumarylpyruvate + H2O -> Pyruvate + H+ + Fumarate  (cytosol)
   Genes: gur:Gura_3666

3. 3,4-Dihydroxyphenylglycolaldehyde Reductase, EC 1.1.1.1
   3,4-Dihydroxymandelaldehyde + NADH + H+ <-> 3,4-Dihydroxyphenylethyleneglycol + NAD  (cytosol)
   Genes: gvg:HMPREF0421_20841 or gva:HMPREF0424_0254

4. 3-(4-Hydroxyphenyl)pyruvate keto-enol-isomerase, EC 5.3.2.1
   p-hydroxyphenylpyruvate -> 4-Hydroxy-enol-phenylpyruvate  (cytosol)
   Genes: tee:Tel_09965

Genes: mtv:RVBD_0781, gur:Gura_3666, gvg:HMPREF0421_20841, gva:HMPREF0424_0254, tee:Tel_09965